Galactose metabolism in Lactococcus garvieae I113
Subsystem of AGORA2 Lactococcus garvieae I113, a genome-scale metabolic model of Lactococcus garvieae I113, version 2.01. It holds 9 reactions and 15 genes.
Reactions are grouped by the subsystem they have in other AGORA2 strains.

reaction | equation | compartment | EC | gene rule | PMID
DDPGALA: 2-dehydro-3-deoxy-6-phosphogalactonate aldolase | 2-Dehydro-3-deoxy-D-galactonate 6-phosphate ⇌ Glyceraldehyde 3-phosphate + Pyruvate | cytoplasm | 4.1.2.21 | C267_RS0108190 or WP_017369890.1 | -
KLGH: 3-Ketolactose galactohydrolase | 3-Ketolactose + H2O ⇌ 3-Keto-beta-D-galactose + beta D-glucose | cytoplasm | - | WP_017370336.1 | -
LACZ: b-galactosidase | H2O + Lactose → D-Galactose + D-glucose | cytoplasm | 3.2.1.23 | WP_017370336.1 or WP_017370336.1 | -
GALK: Galactokinase | ATP + D-Galactose → ADP + D-galactopyranose 1-phosphate + H+ | cytoplasm | 2.7.1.6 | C267_RS0100870 or WP_017368616.1 | -
GALT: Galactose-1-Phosphate Uridylyltransferase | D-galactopyranose 1-phosphate + H+ + UTP ⇌ Diphosphate + UDP-D-galactose(2-) | cytoplasm | 2.7.7.10, 2.7.7.64 | C267_RS0100865 or C267_RS0104230 or WP_017368615.1 or WP_017369189.1 | -
UDPG4E: UDPglucose 4-Epimerase | UDPglucose ⇌ UDP-D-galactose(2-) | cytoplasm | 5.1.3.2 | C267_RS0100860 or WP_017369684.1 or C267_RS0101560 | -
UGLT: UDPglucose-Hexose-1-Phosphate Uridylyltransferase | D-galactopyranose 1-phosphate + UDPglucose ⇌ D-Glucose 1-phosphate + UDP-D-galactose(2-) | cytoplasm | 2.7.7.12 | - | -
GALU: UTP-Glucose-1-Phosphate Uridylyltransferase | D-Glucose 1-phosphate + H+ + UTP ⇌ Diphosphate + UDPglucose | cytoplasm | 2.7.7.9 | WP_017369068.1 or C267_RS0103560 | -
LHAH: 1,4-Lactone hydroxyacylhydrolase | 1,4-Lactone + H2O ⇌ 4-Hydroxyacid + H+ | cytoplasm | - | WP_017370093.1 | -

Genes: C267_RS0108190, WP_017369890.1, C267_RS0100870, WP_017368616.1, C267_RS0100865, C267_RS0104230, WP_017368615.1, WP_017369189.1, WP_017369068.1, C267_RS0103560, WP_017370336.1, WP_017370093.1, C267_RS0100860, WP_017369684.1, C267_RS0101560